Folate metabolism in Salmonella enterica subsp enterica serovar Agona str 41 E 09
Subsystem of AGORA2 Salmonella enterica subsp enterica serovar Agona str 41 E 09, a genome-scale metabolic model of Salmonella enterica subsp enterica serovar Agona str 41 E 09, version 2.01. It holds 28 reactions and 29 genes.

- chorismate + L-glutamine => 4-amino-4-deoxychorismate + L-glutamate in the cytosol. 4-amino-4-deoxychorismate synthase (EC 2.6.1.85), encoded by 1265652.3.1395_21.peg or 1265652.3.1573_22.peg.
- 4-amino-4-deoxychorismate => 4-Aminobenzoate + proton + Pyruvate in the cytosol. 4-aminobenzoate synthase (EC 4.1.3.38), encoded by 1265652.3.1255.peg.
- 2-Amino-4-hydroxy-6-hydroxymethyl-7,8-dihydropteridine + 4-Aminobenzoate => Dihydropteroate + Water in the cytosol. dihydropteroate synthase (EC 2.5.1.15), encoded by (WP_000764711.1 or SA41_RS27600) or WP_000445179.1.
- ATP + Dihydropteroate + L-glutamate => ADP + 7,8-Dihydrofolate + proton + hydrogenphosphate in the cytosol. dihydrofolate synthase (EC 6.3.2.12), encoded by 1265652.3.2733_11_19.peg.
- 7,8-Dihydrofolate + Nicotinamide adenine dinucleotide phosphate <=> Folate + Nicotinamide adenine dinucleotide phosphate - reduced in the cytosol. dihydrofolate reductase (EC 1.5.1.3), encoded by SA41_RS08245 or WP_000624379.1.
- 7,8-Dihydrofolate + proton + Nicotinamide adenine dinucleotide phosphate - reduced <=> Nicotinamide adenine dinucleotide phosphate + 5,6,7,8-Tetrahydrofolate in the cytosol. Dihydrofolate Reductase (EC 1.5.1.3), encoded by 1265652.3.141_12.peg.
- 5-formyltetrahydrofolate(2-) + L-glutamate <=> proton + N-Formyl-L-glutamate + 5,6,7,8-Tetrahydrofolate in the cytosol. 5-Formyltetrahydrofolate:L-glutamate N-formiminotransferase, encoded by WP_001285165.1 or SA41_RS26140.
- ATP + L-glutamate + 5,6,7,8-Tetrahydrofolate => ADP + proton + hydrogenphosphate + Tetrahydrofolyl-[Glu](2) in the cytosol. TetrahydrofolateL-glutamate gamma-ligase (ADP-forming) (EC 6.3.2.17), encoded by 1265652.3.2733_11_19.peg.
- 5-Formiminotetrahydrofolate + L-glutamate <=> N-Formimidoyl-L-glutamate + proton + 5,6,7,8-Tetrahydrofolate in the cytosol. Glutamate formiminotransferase (EC 2.1.2.5) @ Glutamate formyltransferase, encoded by WP_001285165.1 or SA41_RS26140.
- Glycine + Nicotinamide adenine dinucleotide + 5,6,7,8-Tetrahydrofolate => Carbon dioxide + 5,10-Methylenetetrahydrofolate + Nicotinamide adenine dinucleotide - reduced + Ammonium in the cytosol. Glycine Cleavage System (EC 2.1.2.10), encoded by WP_024140959.1 or (WP_001028589.1 or SA41_RS15105).
- 5-Methyltetrahydrofolate + Nicotinamide adenine dinucleotide phosphate <=> 2 proton + 5,10-Methylenetetrahydrofolate + Nicotinamide adenine dinucleotide phosphate - reduced in the cytosol. methylenetetrahydrofolate reductase NADPH2 (EC 1.5.1.20), encoded by SA41_RS24885 or WP_000007508.1.
- 5,10-Methylenetetrahydrofolate + Nicotinamide adenine dinucleotide phosphate <=> 5,10-Methenyltetrahydrofolate + Nicotinamide adenine dinucleotide phosphate - reduced in the cytosol. Methylenetetrahydrofolate Dehydrogenase (NADP) (EC 1.5.1.5), encoded by SA41_RS12040 and SA41_RS12040.
- 5-formyltetrahydrofolate(2-) + proton <=> Water + 5,10-Methenyltetrahydrofolate in the cytosol. aminomethyltransferase, encoded by WP_001028589.1 or SA41_RS15105.
- Water + 5,10-Methenyltetrahydrofolate <=> 10-Formyltetrahydrofolate + proton in the cytosol. Methenyltetrahydrofolate Cyclohydrolase (EC 3.5.4.9), encoded by SA41_RS12040 and SA41_RS12040.
- 10-Formyltetrahydrofolate + ATP + 4 L-glutamate => 10-formyltetrahydrofolate-[Glu](5) + ADP + 3 Water + proton + hydrogenphosphate in the cytosol. Folylpolyglutamate Synthetase (10Fthf) (EC 6.3.2.17), encoded by SA41_RS19655 and SA41_RS19655.
- 10-Formyltetrahydrofolate + Water => Formate + proton + 5,6,7,8-Tetrahydrofolate in the cytosol. formyltetrahydrofolate deformylase (EC 3.5.1.10), encoded by SA41_RS12330 or WP_001191152.1.
- N2-Formyl-N1-(5-phospho-D-ribosyl)glycinamide + 2 proton + 5,6,7,8-Tetrahydrofolate <=> N1-(5-Phospho-D-ribosyl)glycinamide + Water + 5,10-Methenyltetrahydrofolate in the cytosol. rxn03005, encoded by SA41_RS15105 or WP_001028589.1.
- 2-Amino-4-hydroxy-6-hydroxymethyl-7,8-dihydropteridine diphosphate + 4-Aminobenzoate => Dihydropteroate + Diphosphate in the cytosol. dihydropteroate synthase (EC 2.5.1.15), encoded by 1265652.3.4454.peg.
- meso-2,6-Diaminoheptanedioate + Water + Nicotinamide adenine dinucleotide phosphate <=> proton + L-2-Amino-6-oxopimelate + Nicotinamide adenine dinucleotide phosphate - reduced + Ammonium in the cytosol. Meso-diaminopimelate D-dehydrogenase (EC 1.4.1.16), encoded by 1265652.3.4481.peg.
- 7,8-dihydroneopterin 3-triphosphate(4-) + Water => Dihydroneopterin monophosphate + proton + Diphosphate in the cytosol. Dihydroneopterin triphosphate pyrophosphatase (EC 3.6.1.-), no gene assigned.
- Dihydroneopterin monophosphate + Water => Dihydroneopterin + hydrogenphosphate in the cytosol. Dihydroneopterin monophosphate dephosphorylase (EC 3.6.1.-), no gene assigned.
- Dihydroneopterin => 2-Amino-4-hydroxy-6-hydroxymethyl-7,8-dihydropteridine + glycolaldehyde in the cytosol. dihydroneopterin aldolase (EC 4.1.2.25), encoded by 1265652.3.3175_7.peg.
- 2-Amino-4-hydroxy-6-hydroxymethyl-7,8-dihydropteridine + ATP => 2-Amino-4-hydroxy-6-hydroxymethyl-7,8-dihydropteridine diphosphate + AMP + proton in the cytosol. 2-amino-4-hydroxy-6-hydroxymethyldihydropteridine diphosphokinase (EC 2.7.6.3), encoded by 1265652.3.2952.peg.
- 5-formyltetrahydrofolate(2-) + ATP => ADP + 5,10-Methenyltetrahydrofolate + hydrogenphosphate in the cytosol. 5-Formethyltetrahydrofolate Cyclo-Ligase (EC 6.3.3.2), encoded by (WP_006493293.1 or SA41_RS07980) or WP_001263741.1.
- GTP + Water => Formamidopyrimidine nucleoside triphosphate in the cytosol. GTP 7, 8-8, 9-Dihydrolase (EC 3.5.4.16), encoded by SA41_RS26765.
- Formamidopyrimidine nucleoside triphosphate + Water => 2,5-Diaminopyrimidine nucleoside triphosphate + Formate + proton in the cytosol. Formamidopyrimidine Nucleoside Triphosphate 7, 8-8, 9-Dihydrolase (EC 3.5.4.16), encoded by SA41_RS26765.
- 2,5-Diaminopyrimidine nucleoside triphosphate => 2,5-Diamino-6-(5-triphosphoryl-3,4-trihydroxy-2-oxopentyl)- amino-4-oxopyrimidine in the cytosol. GTP 7, 8-8, 9-Dihydrolase (EC 3.5.4.16), encoded by SA41_RS26765.
- 7,8-dihydroneopterin 3-triphosphate(4-) + Water => 2,5-Diamino-6-(5-triphosphoryl-3,4-trihydroxy-2-oxopentyl)- amino-4-oxopyrimidine in the cytosol. 2-Amino-4-Hydroxy-6- (Erythro-1, 2, 3-Trihydroxypropyl) Dihydropteridine Triphosphate 7, 8-8, 9-Dihydrolase (EC 3.5.4.16), encoded by SA41_RS26765.